Pathway: Carbon metabolism - Metallosphaera hakonensis JCM 8857 = DSM 7519
KEGG pathway mhk01200
Organism: Metallosphaera hakonensis JCM 8857 = DSM 7519 (Prokaryotes > Archaea > Thermoproteota > Metallosphaera)
Projected from a reference pathway through KEGG orthologs, so not all of it need apply to this organism.
Class: Pathway map

[Hydroxypropionate-hydroxybutylate cycle (module M00375, complete in this genome)]
Step 1: Acetyl-CoA => Malonyl-CoA. ATP + Acetyl-CoA + HCO3- <=> ADP + Orthophosphate + Malonyl-CoA (R00742, EC 6.4.1.2). Catalysed by acetyl-CoA/propionyl-CoA carboxylase: DFR87_06075; acetyl-CoA/propionyl-CoA carboxylase: DFR87_11880; biotin carboxyl carrier protein: DFR87_06070.
Step 2: Malonyl-CoA => 3-Oxopropanoate. 3-Oxopropanoate + CoA + NADP+ <=> Malonyl-CoA + NADPH + H+ (R00740, EC 1.2.1.75). Catalysed by malonyl-CoA/succinyl-CoA reductase (NADPH): asd (DFR87_03300).
Step 3: 3-Oxopropanoate => 3-Hydroxypropanoate. 3-Hydroxypropanoate + NADP+ <=> 3-Oxopropanoate + NADPH + H+ (R09289, EC 1.1.1.298). Catalysed by 3-hydroxypropionate dehydrogenase (NADP+): DFR87_08540.
Step 4: 3-Hydroxypropanoate => 3-Hydroxypropionyl-CoA. 3-Hydroxypropionyl-CoA + Diphosphate + AMP <=> 3-Hydroxypropanoate + CoA + ATP (R09286, EC 6.2.1.36). Catalysed by 3-hydroxypropionyl-coenzyme A synthetase: acs (DFR87_11465).
Step 5: 3-Hydroxypropionyl-CoA => Propenoyl-CoA. 3-Hydroxypropionyl-CoA <=> Propenoyl-CoA + H2O (R03045, EC 4.2.1.116). Catalysed by 3-hydroxypropionyl-coenzyme A dehydratase: DFR87_08490.
Step 6: Propenoyl-CoA => Propanoyl-CoA. Propanoyl-CoA + NADP+ <=> Propenoyl-CoA + NADPH + H+ (R00919, EC 1.3.1.84). Catalysed by acryloyl-coenzyme A reductase: DFR87_11745.
Step 7: Propanoyl-CoA => (S)-Methylmalonyl-CoA. ATP + Propanoyl-CoA + HCO3- <=> ADP + Orthophosphate + (S)-Methylmalonyl-CoA (R01859, EC 6.4.1.3). Catalysed by acetyl-CoA/propionyl-CoA carboxylase: DFR87_06075; acetyl-CoA/propionyl-CoA carboxylase: DFR87_11880; biotin carboxyl carrier protein: DFR87_06070.
Step 8: (S)-Methylmalonyl-CoA => (R)-Methylmalonyl-CoA. (R)-Methylmalonyl-CoA <=> (S)-Methylmalonyl-CoA (R02765, EC 5.1.99.1). Catalysed by methylmalonyl-CoA/ethylmalonyl-CoA epimerase: mce (DFR87_02925).
Step 9: (R)-Methylmalonyl-CoA <=> Succinyl-CoA (R00833, EC 5.4.99.2). Catalysed by methylmalonyl-CoA mutase, N-terminal domain: DFR87_02920; methylmalonyl-CoA mutase, C-terminal domain: DFR87_08210.
Step 10: Succinyl-CoA => Succinate semialdehyde. Succinyl-CoA + NADPH + H+ <=> Succinate semialdehyde + NADP+ + CoA (R09280, EC 1.2.1.76). Catalysed by malonyl-CoA/succinyl-CoA reductase (NADPH): asd; succinyl-CoA reductase: DFR87_09790, DFR87_12125.
Step 11: Succinate semialdehyde <=> 4-Hydroxybutanoic acid. 4-Hydroxybutanoic acid + NADP+ <=> Succinate semialdehyde + H+ + NADPH (R09281, EC 1.1.1.-). Catalysed by succinate semialdehyde reductase (NADPH): DFR87_11755.
Step 12: 4-Hydroxybutanoic acid => 4-Hydroxybutyryl-CoA. 4-Hydroxybutanoic acid + ATP + CoA <=> 4-Hydroxybutyryl-CoA + AMP + Diphosphate (R09279, EC 6.2.1.40). Catalysed by 4-hydroxybutyrate---CoA ligase (AMP-forming): DFR87_04145; 4-hydroxybutyrate---CoA ligase (AMP-forming): DFR87_11765; 4-hydroxybutyrate---CoA ligase (AMP-forming): DFR87_04415.
Step 13: 4-Hydroxybutyryl-CoA <=> Crotonoyl-CoA. 4-Hydroxybutyryl-CoA <=> Crotonoyl-CoA + H2O (R10782, EC 4.2.1.120). Catalysed by 4-hydroxybutyryl-CoA dehydratase / vinylacetyl-CoA-Delta-isomerase: DFR87_12060.
Step 14: Crotonoyl-CoA <=> (S)-3-Hydroxybutanoyl-CoA. (S)-3-Hydroxybutanoyl-CoA <=> Crotonoyl-CoA + H2O (R03026, EC 4.2.1.17). Catalysed by enoyl-CoA hydratase / 3-hydroxyacyl-CoA dehydrogenase: DFR87_04185, DFR87_04390, DFR87_11760.
Step 15: (S)-3-Hydroxybutanoyl-CoA <=> Acetoacetyl-CoA. (S)-3-Hydroxybutanoyl-CoA + NAD+ <=> Acetoacetyl-CoA + NADH + H+ (R01975, EC 1.1.1.35). Catalysed by enoyl-CoA hydratase / 3-hydroxyacyl-CoA dehydrogenase: DFR87_04185, DFR87_04390, DFR87_11760.
Step 16: Acetoacetyl-CoA <=> Acetyl-CoA. 2 Acetyl-CoA <=> CoA + Acetoacetyl-CoA (R00238, EC 2.3.1.9). Catalysed by acetyl-CoA C-acetyltransferase: DFR87_03020, DFR87_04160, DFR87_04375, DFR87_05445, DFR87_05450, DFR87_10455, DFR87_12260.

[Dicarboxylate-hydroxybutyrate cycle (module M00374, complete in this genome)]
Step 1: Acetyl-CoA <=> Pyruvate. 2 Reduced ferredoxin + Acetyl-CoA + CO2 + 2 H+ <=> 2 Oxidized ferredoxin + Pyruvate + CoA (R01196, EC 1.2.7.1, 1.2.7.11). Catalysed by pyruvate ferredoxin oxidoreductase alpha subunit: DFR87_04615, DFR87_05210; pyruvate ferredoxin oxidoreductase beta subunit: DFR87_04620, DFR87_05205; pyruvate ferredoxin oxidoreductase delta subunit: DFR87_04610, DFR87_05215; pyruvate ferredoxin oxidoreductase gamma subunit: DFR87_04605, DFR87_05220; 2-oxoglutarate/2-oxoacid ferredoxin oxidoreductase subunit alpha: DFR87_04800; 2-oxoglutarate/2-oxoacid ferredoxin oxidoreductase subunit beta: DFR87_04795.
Step 2: Pyruvate => Phosphoenolpyruvate. ATP + Pyruvate + H2O <=> AMP + Phosphoenolpyruvate + Orthophosphate (R00199, EC 2.7.9.2). Catalysed by pyruvate, water dikinase: DFR87_04040, ppsA (DFR87_10200).
Step 3: Phosphoenolpyruvate => Oxaloacetate. Orthophosphate + Oxaloacetate <=> H2O + Phosphoenolpyruvate + CO2 (R00345, EC 4.1.1.31). Catalysed by phosphoenolpyruvate carboxylase: DFR87_03645.
Step 4: Oxaloacetate <=> (S)-Malate. (S)-Malate + NAD+ <=> Oxaloacetate + NADH + H+ (R00342, EC 1.1.1.37). Catalysed by malate dehydrogenase: DFR87_03910.
Step 5: (S)-Malate <=> Fumarate. (S)-Malate <=> Fumarate + H2O (R01082, EC 4.2.1.2). Catalysed by fumarate hydratase subunit alpha: DFR87_12130; fumarate hydratase subunit beta: DFR87_12135; fumarate hydratase, class II: DFR87_11430.
Step 6: Fumarate <=> Succinate. Quinone + Succinate <=> Hydroquinone + Fumarate (R02164, EC 1.3.5.1). Catalysed by succinate dehydrogenase flavoprotein subunit: DFR87_03130, DFR87_12140; succinate dehydrogenase iron-sulfur subunit: DFR87_03125, sdhB (DFR87_12155); succinate dehydrogenase cytochrome b subunit: DFR87_03120, DFR87_12145; succinate dehydrogenase membrane anchor subunit: DFR87_12150; succinate dehydrogenase subunit D: DFR87_03115.
Step 7: Succinate <=> Succinyl-CoA. ATP + Succinate + CoA <=> ADP + Orthophosphate + Succinyl-CoA (R00405, EC 6.2.1.5). Catalysed by succinyl-CoA synthetase alpha subunit: sucD (DFR87_10785); succinyl-CoA synthetase beta subunit: DFR87_10790.
Step 8: Succinyl-CoA => Succinate semialdehyde. Reaction R09280 (asd, DFR87_09790, DFR87_12125), as in step 10 of module M00375.
Step 9: Succinate semialdehyde <=> 4-Hydroxybutanoic acid. Reaction R09281 (DFR87_11755), as in step 11 of module M00375.
Step 10: 4-Hydroxybutanoic acid => 4-Hydroxybutyryl-CoA. Reaction R09279 (DFR87_04145, DFR87_11765, DFR87_04415), as in step 12 of module M00375.
Step 11: 4-Hydroxybutyryl-CoA <=> Crotonoyl-CoA. Reaction R10782 (DFR87_12060), as in step 13 of module M00375.
Step 12: Crotonoyl-CoA <=> (S)-3-Hydroxybutanoyl-CoA. Reaction R03026 (DFR87_04185, DFR87_04390, DFR87_11760), as in step 14 of module M00375.
Step 13: (S)-3-Hydroxybutanoyl-CoA <=> Acetoacetyl-CoA. Reaction R01975 (DFR87_04185, DFR87_04390, DFR87_11760), as in step 15 of module M00375.
Step 14: Acetoacetyl-CoA <=> Acetyl-CoA. Reaction R00238 (DFR87_03020, DFR87_04160, DFR87_04375, DFR87_05445, DFR87_05450, DFR87_10455, DFR87_12260), as in step 16 of module M00375.

[Citrate cycle (TCA cycle, Krebs cycle) (module M00009, complete in this genome)]
Step 1: Acetyl-CoA + Oxaloacetate <=> Citrate. Citrate + CoA <=> Acetyl-CoA + H2O + Oxaloacetate (R00351, EC 2.3.3.1, 2.3.3.5). Catalysed by citrate synthase: DFR87_05395; 2-methylcitrate synthase: DFR87_11115.
Step 2: Citrate => Isocitrate. Citrate <=> cis-Aconitate + H2O (R01325, EC 4.2.1.3). Catalysed by aconitate hydratase: acnA (DFR87_11400). Then: Isocitrate <=> cis-Aconitate + H2O (R01900, EC 4.2.1.3). Catalysed by aconitate hydratase: acnA. Alternatively: Citrate <=> Isocitrate (R01324, EC 4.2.1.3). Catalysed by aconitate hydratase: acnA.
Step 3: Isocitrate => 2-Oxoglutarate. Isocitrate + NADP+ <=> Oxalosuccinate + NADPH + H+ (R01899, EC 1.1.1.42). Catalysed by isocitrate dehydrogenase: DFR87_03270. Then: Oxalosuccinate <=> 2-Oxoglutarate + CO2 (R00268, EC 1.1.1.42). Catalysed by isocitrate dehydrogenase: DFR87_03270. Alternatively: Isocitrate + NADP+ <=> 2-Oxoglutarate + CO2 + NADPH + H+ (R00267, EC 1.1.1.42). Catalysed by isocitrate dehydrogenase: DFR87_03270.
Step 4: 2-Oxoglutarate + Enzyme N6-(lipoyl)lysine => [Dihydrolipoyllysine-residue succinyltransferase] S-succinyldihydrolipoyllysine. Reaction R00621 then R03316 or R01700. No gene is listed for this step.
Step 5: [Dihydrolipoyllysine-residue succinyltransferase] S-succinyldihydrolipoyllysine => Succinyl-CoA + Enzyme N6-(dihydrolipoyl)lysine. Reaction R02570. No gene is listed for this step.
Step 6: Enzyme N6-(dihydrolipoyl)lysine => Enzyme N6-(lipoyl)lysine. Enzyme N6-(dihydrolipoyl)lysine + NAD+ <=> Enzyme N6-(lipoyl)lysine + NADH + H+ (R07618, EC 1.8.1.4). Catalysed by dihydrolipoyl dehydrogenase: DFR87_01520, DFR87_08450, DFR87_08650, DFR87_10985.
Alternative to steps 4-5: 2-Oxoglutarate <=> Succinyl-CoA. 2 Reduced ferredoxin + Succinyl-CoA + CO2 + 2 H+ <=> 2 Oxidized ferredoxin + 2-Oxoglutarate + CoA (R01197, EC 1.2.7.11, 1.2.7.3). Catalysed by 2-oxoglutarate/2-oxoacid ferredoxin oxidoreductase subunit alpha: DFR87_04800; 2-oxoglutarate/2-oxoacid ferredoxin oxidoreductase subunit beta: DFR87_04795.
Step 7: Succinyl-CoA <=> Succinate. Reaction R00405 (sucD, DFR87_10790), as in step 7 of module M00374.
Step 8: Succinate <=> Fumarate. Reaction R02164 (DFR87_03130, DFR87_12140, DFR87_03125, sdhB, DFR87_03120, DFR87_12145, DFR87_12150, DFR87_03115), as in step 6 of module M00374.
Step 9: Fumarate <=> (S)-Malate. Reaction R01082 (DFR87_12130, DFR87_12135, DFR87_11430), as in step 5 of module M00374.
Step 10: (S)-Malate <=> Oxaloacetate. Reaction R00342 (DFR87_03910), as in step 4 of module M00374.

[Glycolysis, core module involving three-carbon compounds (module M00002, complete in this genome)]
Step 1: Glycerone phosphate <=> D-Glyceraldehyde 3-phosphate. D-Glyceraldehyde 3-phosphate <=> Glycerone phosphate (R01015, EC 5.3.1.1). Catalysed by triosephosphate isomerase (TIM): tpiA (DFR87_11485).
Step 2: D-Glyceraldehyde 3-phosphate <=> 3-Phospho-D-glyceroyl phosphate. D-Glyceraldehyde 3-phosphate + Orthophosphate + NAD+ <=> 3-Phospho-D-glyceroyl phosphate + NADH + H+ (R01061, EC 1.2.1.59). Catalysed by glyceraldehyde-3-phosphate dehydrogenase (NAD(P)+) (phosphorylating): DFR87_10480. Alternatively: D-Glyceraldehyde 3-phosphate + Orthophosphate + NADP+ <=> 3-Phospho-D-glyceroyl phosphate + NADPH + H+ (R01063, EC 1.2.1.59). Catalysed by glyceraldehyde-3-phosphate dehydrogenase (NAD(P)+) (phosphorylating): DFR87_10480.
Step 3: 3-Phospho-D-glyceroyl phosphate <=> 3-Phospho-D-glycerate. ATP + 3-Phospho-D-glycerate <=> ADP + 3-Phospho-D-glyceroyl phosphate (R01512, EC 2.7.2.3). Catalysed by phosphoglycerate kinase: pgk (DFR87_10485).
Step 4: 3-Phospho-D-glycerate <=> 2-Phospho-D-glycerate. 2-Phospho-D-glycerate <=> 3-Phospho-D-glycerate (R01518, EC 5.4.2.11, 5.4.2.12). Catalysed by 2,3-bisphosphoglycerate-dependent phosphoglycerate mutase: DFR87_03560; 2,3-bisphosphoglycerate-independent phosphoglycerate mutase: DFR87_07345.
Step 5: 2-Phospho-D-glycerate <=> Phosphoenolpyruvate. 2-Phospho-D-glycerate <=> Phosphoenolpyruvate + H2O (R00658, EC 4.2.1.11). Catalysed by enolase 1/2/3: DFR87_10335.
Step 6: Phosphoenolpyruvate => Pyruvate. ATP + Pyruvate <=> ADP + Phosphoenolpyruvate (R00200, EC 2.7.1.40). Catalysed by pyruvate kinase: pyk (DFR87_11830).

[Semi-phosphorylative Entner-Doudoroff pathway, gluconate/galactonate => glycerate-3P (module M00633, complete in this genome)]
Step 1: D-Gluconic acid => 2-Dehydro-3-deoxy-D-gluconate. D-Gluconic acid <=> 2-Dehydro-3-deoxy-D-gluconate + H2O (R01538, EC 4.2.1.140). Catalysed by gluconate/galactonate dehydratase: DFR87_11980.
Step 2: 2-Dehydro-3-deoxy-D-gluconate => 2-Dehydro-3-deoxy-6-phospho-D-gluconate. ATP + 2-Dehydro-3-deoxy-D-gluconate <=> ADP + 2-Dehydro-3-deoxy-6-phospho-D-gluconate (R01541, EC 2.7.1.178). Catalysed by 2-dehydro-3-deoxyglucono/galactono-kinase: DFR87_12300.
Step 3: 2-Dehydro-3-deoxy-6-phospho-D-gluconate <=> D-Glyceraldehyde 3-phosphate + Pyruvate (R05605, EC 4.1.2.55). Catalysed by 2-dehydro-3-deoxy-phosphogluconate/2-dehydro-3-deoxy-6-phosphogalactonate aldolase: DFR87_12295.
Step 4: New starting compound: D-Galactonate => 2-Dehydro-3-deoxy-D-galactonate. D-Galactonate <=> 2-Dehydro-3-deoxy-D-galactonate + H2O (R03033, EC 4.2.1.140). Catalysed by gluconate/galactonate dehydratase: DFR87_11980.
Step 5: 2-Dehydro-3-deoxy-D-galactonate => 2-Dehydro-3-deoxy-6-phospho-D-galactonate. ATP + 2-Dehydro-3-deoxy-D-galactonate <=> ADP + 2-Dehydro-3-deoxy-6-phospho-D-galactonate (R03387, EC 2.7.1.178). Catalysed by 2-dehydro-3-deoxyglucono/galactono-kinase: DFR87_12300.
Step 6: 2-Dehydro-3-deoxy-6-phospho-D-galactonate => D-Glyceraldehyde 3-phosphate. 2-Dehydro-3-deoxy-6-phospho-D-galactonate <=> Pyruvate + D-Glyceraldehyde 3-phosphate (R01064, EC 4.1.2.55). Catalysed by 2-dehydro-3-deoxy-phosphogluconate/2-dehydro-3-deoxy-6-phosphogalactonate aldolase: DFR87_12295.
Step 7: D-Glyceraldehyde 3-phosphate => 3-Phospho-D-glycerate. D-Glyceraldehyde 3-phosphate + NADP+ + H2O <=> 3-Phospho-D-glycerate + NADPH + H+ (R01058, EC 1.2.1.90). Catalysed by glyceraldehyde-3-phosphate dehydrogenase [NAD(P)+]: DFR87_12305. Alternatively: D-Glyceraldehyde 3-phosphate + NAD+ + H2O <=> 3-Phospho-D-glycerate + NADH + H+ (R10860, EC 1.2.1.90). Catalysed by glyceraldehyde-3-phosphate dehydrogenase [NAD(P)+]: DFR87_12305.

[Methylcitrate cycle (module M00982, complete in this genome)]
Step 1: Oxaloacetate + Propanoyl-CoA <=> 2-Methylcitrate. 2-Methylcitrate + CoA <=> Propanoyl-CoA + Oxaloacetate + H2O (R00931, EC 2.3.3.5). Catalysed by 2-methylcitrate synthase: DFR87_11115.
Step 2: 2-Methylcitrate => 2-Methyl-trans-aconitate. Reaction R11263. No gene is listed for this step.
Step 3: 2-Methyl-trans-aconitate => (Z)-But-2-ene-1,2,3-tricarboxylate. Reaction R11264. No gene is listed for this step.
Alternative to steps 2-3: 2-Methylcitrate => (Z)-But-2-ene-1,2,3-tricarboxylate. 2-Methylcitrate <=> (Z)-But-2-ene-1,2,3-tricarboxylate + H2O (R04424, EC 4.2.1.79). Catalysed by 2-methylcitrate dehydratase: DFR87_05410.
Step 4: (Z)-But-2-ene-1,2,3-tricarboxylate <=> (2S,3R)-3-Hydroxybutane-1,2,3-tricarboxylate. (2S,3R)-3-Hydroxybutane-1,2,3-tricarboxylate <=> (Z)-But-2-ene-1,2,3-tricarboxylate + H2O (R04425, EC 4.2.1.99). Catalysed by aconitate hydratase A / 2-methylisocitrate dehydratase: acnA.
Step 5: (2S,3R)-3-Hydroxybutane-1,2,3-tricarboxylate <=> Succinate. (2S,3R)-3-Hydroxybutane-1,2,3-tricarboxylate <=> Pyruvate + Succinate (R00409, EC 4.1.3.30). Catalysed by methylisocitrate lyase: prpB (DFR87_05405).
Step 6: Succinate <=> Fumarate. Reaction R02164 (DFR87_03130, DFR87_12140, DFR87_03125, sdhB, DFR87_03120, DFR87_12145, DFR87_12150, DFR87_03115), as in step 6 of module M00374.
Step 7: Fumarate <=> (S)-Malate. Reaction R01082 (DFR87_12130, DFR87_12135, DFR87_11430), as in step 5 of module M00374.
Step 8: (S)-Malate <=> Oxaloacetate. Reaction R00342 (DFR87_03910), as in step 4 of module M00374.

[Glycine cleavage system (module M00621, complete in this genome)]
Step 1: Glycine + Lipoylprotein <=> [Protein]-S8-aminomethyldihydrolipoyllysine + CO2 (R03425, EC 1.4.4.2). Catalysed by glycine cleavage system P protein (glycine dehydrogenase) subunit 1: DFR87_10360; glycine cleavage system P protein (glycine dehydrogenase) subunit 2: DFR87_10355.
Step 2: [Protein]-S8-aminomethyldihydrolipoyllysine + Tetrahydrofolate <=> Dihydrolipoylprotein + 5,10-Methylenetetrahydrofolate + Ammonia (R04125, EC 2.1.2.10). Catalysed by glycine cleavage system T protein (aminomethyltransferase): gcvT (DFR87_10365).
Step 3: Dihydrolipoylprotein => Lipoylprotein. Dihydrolipoylprotein + NAD+ <=> Lipoylprotein + NADH + H+ (R03815, EC 1.8.1.4). Catalysed by dihydrolipoyl dehydrogenase: DFR87_01520, DFR87_08450, DFR87_08650, DFR87_10985.
Step 4: From the substrate of step 2: Glycine + Tetrahydrofolate => Ammonia + 5,10-Methylenetetrahydrofolate. Glycine + Tetrahydrofolate + NAD+ <=> 5,10-Methylenetetrahydrofolate + Ammonia + CO2 + NADH + H+ (R01221, EC 1.4.1.27). Catalysed by glycine cleavage system P protein (glycine dehydrogenase) subunit 1: DFR87_10360; glycine cleavage system P protein (glycine dehydrogenase) subunit 2: DFR87_10355; dihydrolipoyl dehydrogenase: DFR87_01520, DFR87_08450, DFR87_08650, DFR87_10985; glycine cleavage system T protein (aminomethyltransferase): gcvT; glycine cleavage system H protein: gcvH (DFR87_10370), DFR87_10895, gcvH (DFR87_11315).

[Non-phosphorylative Entner-Doudoroff pathway, gluconate/galactonate => glycerate (module M00309, complete in this genome)]
Step 1: D-Gluconic acid => 2-Dehydro-3-deoxy-D-gluconate. Reaction R01538 (DFR87_11980), as in step 1 of module M00633.
Step 2: 2-Dehydro-3-deoxy-D-gluconate <=> D-Glyceraldehyde + Pyruvate (R08570, EC 4.1.2.55). Catalysed by 2-dehydro-3-deoxy-phosphogluconate/2-dehydro-3-deoxy-6-phosphogalactonate aldolase: DFR87_12295.
Step 3: New starting compound: D-Galactonate => 2-Dehydro-3-deoxy-D-galactonate. Reaction R03033 (DFR87_11980), as in step 4 of module M00633.
Step 4: 2-Dehydro-3-deoxy-D-galactonate => D-Glyceraldehyde + Pyruvate. 2-Dehydro-3-deoxy-D-galactonate <=> Pyruvate + D-Glyceraldehyde (R10616, EC 4.1.2.55). Catalysed by 2-dehydro-3-deoxy-phosphogluconate/2-dehydro-3-deoxy-6-phosphogalactonate aldolase: DFR87_12295.
Step 5: D-Glyceraldehyde => D-Glycerate. D-Glyceraldehyde + H2O + Acceptor <=> D-Glycerate + Reduced acceptor (R10324, EC 1.2.99.8). Catalysed by glyceraldehyde dehydrogenase large subunit: DFR87_05315; glyceraldehyde dehydrogenase medium subunit: DFR87_05305; glyceraldehyde dehydrogenase small subunit: DFR87_05310.

[Pentose phosphate pathway, archaea, fructose-6P => ribose-5P (module M00580, complete in this genome)]
Step 1: D-Fructose 6-phosphate <=> D-arabino-Hex-3-ulose 6-phosphate. D-arabino-Hex-3-ulose 6-phosphate <=> D-Fructose 6-phosphate (R05339, EC 5.3.1.27). Catalysed by 6-phospho-3-hexuloisomerase: hxlB (DFR87_05675).
Step 2: D-arabino-Hex-3-ulose 6-phosphate <=> D-Ribulose 5-phosphate. D-Ribulose 5-phosphate + Formaldehyde <=> D-arabino-Hex-3-ulose 6-phosphate (R05338, EC 4.1.2.43). Catalysed by 3-hexulose-6-phosphate synthase: DFR87_05610.
Step 3: D-Ribulose 5-phosphate <=> D-Ribose 5-phosphate. D-Ribose 5-phosphate <=> D-Ribulose 5-phosphate (R01056, EC 5.3.1.6). Catalysed by ribose 5-phosphate isomerase A: rpiA (DFR87_06915).

[Formaldehyde assimilation, serine pathway (module M00346, partly present)]
Step 1: Glycine => L-Serine. 5,10-Methylenetetrahydrofolate + Glycine + H2O <=> Tetrahydrofolate + L-Serine (R00945, EC 2.1.2.1). Catalysed by glycine hydroxymethyltransferase: DFR87_10470.
Step 2: L-Serine => Hydroxypyruvate. Reaction R00588. No gene is listed for this step.
Step 3: Hydroxypyruvate => D-Glycerate. Reaction R01388. No gene is listed for this step.
Step 4: D-Glycerate => 2-Phospho-D-glycerate. D-Glycerate + ATP <=> 2-Phospho-D-glycerate + ADP (R08572, EC 2.7.1.165). Catalysed by glycerate 2-kinase: DFR87_08430.
Step 5: 2-Phospho-D-glycerate <=> Phosphoenolpyruvate. Reaction R00658 (DFR87_10335), as in step 5 of module M00002.
Step 6: Phosphoenolpyruvate => Oxaloacetate. Reaction R00345 (DFR87_03645), as in step 3 of module M00374.
Step 7: Oxaloacetate <=> (S)-Malate. Reaction R00342 (DFR87_03910), as in step 4 of module M00374.
Step 8: (S)-Malate => L-Malyl-CoA. Reaction R01256. No gene is listed for this step.
Step 9: L-Malyl-CoA <=> Glyoxylate. Reaction R00473. No gene is listed for this step.
Step 10: Glyoxylate => Glycine. Reaction R00588. No gene is listed for this step.

[Pentose phosphate pathway, non-oxidative phase, fructose-6P => ribose-5P (module M00007, partly present)]
Step 1: D-Fructose 6-phosphate + D-Glyceraldehyde 3-phosphate <=> D-Erythrose 4-phosphate + D-Xylulose 5-phosphate (R01067, EC 2.2.1.1). Catalysed by transketolase: DFR87_09140, DFR87_09145.
Step 2: D-Erythrose 4-phosphate + D-Fructose 6-phosphate <=> Sedoheptulose 7-phosphate + D-Glyceraldehyde 3-phosphate. Reaction R08575. No gene is listed for this step.
Step 3: Sedoheptulose 7-phosphate + D-Glyceraldehyde 3-phosphate <=> D-Ribose 5-phosphate + D-Xylulose 5-phosphate (R01641, EC 2.2.1.1). Catalysed by transketolase: DFR87_09140, DFR87_09145.
Step 4: D-Xylulose 5-phosphate <=> D-Ribulose 5-phosphate. Reaction R01529. No gene is listed for this step.
Step 5: D-Ribulose 5-phosphate <=> D-Ribose 5-phosphate. Reaction R01056 (rpiA), as in step 3 of module M00580.

[Further reactions]
(2S)-Ethylmalonyl-CoA <=> (2R)-Ethylmalonyl-CoA (R09979, EC 5.1.99.1). Catalysed by methylmalonyl-CoA/ethylmalonyl-CoA epimerase: mce.
D-Glyceraldehyde 3-phosphate + Glycerone phosphate <=> D-Fructose 1,6-bisphosphate. D-Fructose 1,6-bisphosphate <=> Glycerone phosphate + D-Glyceraldehyde 3-phosphate (R01068, EC 4.1.2.13). Catalysed by fructose 1,6-bisphosphate aldolase/phosphatase: DFR87_06780; fructose-bisphosphate aldolase, class I: DFR87_05680.
D-Fructose 1,6-bisphosphate => D-Fructose 6-phosphate. D-Fructose 1,6-bisphosphate + H2O <=> D-Fructose 6-phosphate + Orthophosphate (R00762, EC 3.1.3.11). Catalysed by fructose 1,6-bisphosphate aldolase/phosphatase: DFR87_06780.
D-Erythrose 4-phosphate + Glycerone phosphate => Sedoheptulose 1,7-bisphosphate. Sedoheptulose 1,7-bisphosphate <=> Glycerone phosphate + D-Erythrose 4-phosphate (R01829, EC 4.1.2.13). Catalysed by fructose-bisphosphate aldolase, class I: DFR87_05680.
(S)-Malate <=> Pyruvate. (S)-Malate + NAD+ <=> Pyruvate + CO2 + NADH + H+ (R00214, EC 1.1.1.38). Catalysed by malate dehydrogenase (oxaloacetate-decarboxylating): DFR87_00040, DFR87_07130.
Coenzyme M 7-mercaptoheptanoylthreonine-phosphate heterodisulfide => Coenzyme B + Coenzyme M. Coenzyme B + Coenzyme M + 2 Oxidized ferredoxin <=> Coenzyme M 7-mercaptoheptanoylthreonine-phosphate heterodisulfide + 2 Reduced ferredoxin + 2 H+ (R11931, EC 1.8.7.3). Catalysed by heterodisulfide reductase subunit A2: DFR87_11015; heterodisulfide reductase subunit B2: DFR87_11010, DFR87_11030; heterodisulfide reductase subunit C2: DFR87_11005, DFR87_11025.
Coenzyme M 7-mercaptoheptanoylthreonine-phosphate heterodisulfide => Coenzyme B + Coenzyme M. Coenzyme B + Coenzyme M + 2 Coenzyme F420 + 2 Reduced ferredoxin + 2 H+ <=> Coenzyme M 7-mercaptoheptanoylthreonine-phosphate heterodisulfide + 2 Reduced coenzyme F420 + 2 Oxidized ferredoxin (R11928, EC 1.8.98.4). Catalysed by heterodisulfide reductase subunit A2: DFR87_11015; heterodisulfide reductase subunit B2: DFR87_11010, DFR87_11030; heterodisulfide reductase subunit C2: DFR87_11005, DFR87_11025.
Coenzyme M 7-mercaptoheptanoylthreonine-phosphate heterodisulfide => Coenzyme B + Coenzyme M. Coenzyme B + Coenzyme M + 2 Reduced ferredoxin + 2 H+ <=> Coenzyme M 7-mercaptoheptanoylthreonine-phosphate heterodisulfide + 2 Oxidized ferredoxin + 2 Hydrogen (R11943, EC 1.8.98.5). Catalysed by heterodisulfide reductase subunit A2: DFR87_11015; heterodisulfide reductase subunit B2: DFR87_11010, DFR87_11030; heterodisulfide reductase subunit C2: DFR87_11005, DFR87_11025.
Coenzyme M 7-mercaptoheptanoylthreonine-phosphate heterodisulfide => Coenzyme B + Coenzyme M. Coenzyme B + Coenzyme M + 2 Reduced ferredoxin + 2 CO2 + 2 H+ <=> Coenzyme M 7-mercaptoheptanoylthreonine-phosphate heterodisulfide + 2 Oxidized ferredoxin + 2 Formate (R11944, EC 1.8.98.6). Catalysed by heterodisulfide reductase subunit A2: DFR87_11015; heterodisulfide reductase subunit B2: DFR87_11010, DFR87_11030; heterodisulfide reductase subunit C2: DFR87_11005, DFR87_11025.
Acetate => Acetyl-CoA. ATP + Acetate + CoA <=> AMP + Diphosphate + Acetyl-CoA (R00235, EC 6.2.1.1). Catalysed by acetyl-CoA synthetase: DFR87_05465, DFR87_12270, acs (DFR87_12345).
3-Phospho-D-glycerate => 3-Phosphonooxypyruvate. 3-Phospho-D-glycerate + NAD+ <=> 3-Phosphonooxypyruvate + NADH + H+ (R01513, EC 1.1.1.95). Catalysed by D-3-phosphoglycerate dehydrogenase / 2-oxoglutarate reductase: DFR87_10300.
D-Ribose 5-phosphate <=> 5-Phospho-alpha-D-ribose 1-diphosphate. ATP + D-Ribose 5-phosphate <=> AMP + 5-Phospho-alpha-D-ribose 1-diphosphate (R01049, EC 2.7.6.1). Catalysed by ribose-phosphate pyrophosphokinase: prs (DFR87_09685).
2-Oxoglutarate <=> L-Glutamate. L-Glutamate + NADP+ + H2O <=> 2-Oxoglutarate + Ammonia + NADPH + H+ (R00248, EC 1.4.1.3). Catalysed by glutamate dehydrogenase (NAD(P)+): DFR87_08115.
(S)-Malate <=> Acetyl-CoA + Glyoxylate. (S)-Malate + CoA <=> Acetyl-CoA + H2O + Glyoxylate (R00472, EC 2.3.3.9). Catalysed by malate synthase: DFR87_00060.
Pyruvate => Acetyl-CoA. Pyruvate + CoA + NAD+ <=> Acetyl-CoA + CO2 + NADH + H+ (R00209, EC 1.2.1.104). Catalysed by dihydrolipoyl dehydrogenase: DFR87_01520, DFR87_08450, DFR87_08650, DFR87_10985.
2-Oxoglutarate => Succinyl-CoA. 2-Oxoglutarate + CoA + NAD+ <=> Succinyl-CoA + CO2 + NADH + H+ (R08549, EC 1.2.1.105). Catalysed by dihydrolipoyl dehydrogenase: DFR87_01520, DFR87_08450, DFR87_08650, DFR87_10985.
L-Serine => Ammonia + Pyruvate. L-Serine <=> Pyruvate + Ammonia (R00220, EC 4.3.1.19). Catalysed by threonine dehydratase: DFR87_07025.
Formate => CO2. Formate + NAD+ <=> H+ + CO2 + NADH (R00519, EC 1.17.1.9). Catalysed by formate dehydrogenase major subunit: DFR87_02175, DFR87_12045.
D-Glucose + NADP+ <=> D-Glucono-1,5-lactone + NADPH + H+ (R07147, EC 1.1.1.359). Catalysed by aldose 1-dehydrogenase [NAD(P)+]: DFR87_11970.

[Modules complete in this genome]
Non-phosphorylative Entner-Doudoroff pathway, gluconate/galactonate => glycerate (M00309)
Dicarboxylate-hydroxybutyrate cycle (M00374)
Citrate cycle, first carbon oxidation, oxaloacetate => 2-oxoglutarate (M00010)
Citrate cycle, second carbon oxidation, 2-oxoglutarate => oxaloacetate (M00011)
Glycolysis, core module involving three-carbon compounds (M00002)
PRPP biosynthesis, ribose-5P => PRPP (M00005)
Hydroxypropionate-hydroxybutylate cycle (M00375)
Citrate cycle (TCA cycle, Krebs cycle) (M00009)
Propanoyl-CoA metabolism, propanoyl-CoA => succinyl-CoA (M00741)
Glycine cleavage system (M00621)
Semi-phosphorylative Entner-Doudoroff pathway, gluconate/galactonate => glycerate-3P (M00633)
Pentose phosphate pathway, archaea, fructose-6P => ribose-5P (M00580)
CAM (Crassulacean acid metabolism), dark (M00168)
Pyruvate oxidation, pyruvate => acetyl-CoA (M00307)
Methylcitrate cycle (M00982)
